Reactions with no subsystem in Shewanella baltica (part 2 of 3)
Subsystem of Shewanella_baltica_S30_bc25_testmultiplegenomes (TheMEMOLab/SalmonMicrobialGenomeAtlas_SMGA), a genome-scale metabolic model of Shewanella baltica. It holds 301 reactions and 247 genes.

- ATP + L-Glutamate + 10-Formyltetrahydrofolate => H+ + ADP + Phosphate + 10-Formyltetrahydrofolyl L-glutamate in the cytosol. 10 Formyltetrahydrofolate L glutamate ligase ADP forming (EC 6.3.2.12, 6.3.2.17), encoded by Shewanella_baltica_S30_bc25__testmultiplegenomes.RAST.CDS.1612 and Shewanella_baltica_S30_bc25__testmultiplegenomes.RAST.CDS.1612.
- H+ + L-Glutamate + L-3-Cyanoalanine => H2O + CO2 + Gamma-Glutamyl-3-aminopropiononitrile in the cytosol. gamma glutamyltranspeptidase family protein (EC 2.3.2.2), encoded by Shewanella_baltica_S30_bc25__testmultiplegenomes.RAST.CDS.673 or Shewanella_baltica_S30_bc25__testmultiplegenomes.RAST.CDS.1738.
- H2O + alaglu <=> L-Glutamate + L-Alanine in the cytosol. methionyl aminopeptidase, encoded by Shewanella_baltica_S30_bc25__testmultiplegenomes.RAST.CDS.3073 or (Shewanella_baltica_S30_bc25__testmultiplegenomes.RAST.CDS.2535 or Shewanella_baltica_S30_bc25__testmultiplegenomes.RAST.CDS.2039) or (Shewanella_baltica_S30_bc25__testmultiplegenomes.RAST.CDS.2493 or Shewanella_baltica_S30_bc25__testmultiplegenomes.RAST.CDS.923) or (Shewanella_baltica_S30_bc25__testmultiplegenomes.RAST.CDS.887 or Shewanella_baltica_S30_bc25__testmultiplegenomes.RAST.CDS.3278) or (Shewanella_baltica_S30_bc25__testmultiplegenomes.RAST.CDS.2039 or Shewanella_baltica_S30_bc25__testmultiplegenomes.RAST.CDS.2535) or Shewanella_baltica_S30_bc25__testmultiplegenomes.RAST.CDS.3741.
- H2O + alaasp <=> L-Alanine + L-Aspartate in the cytosol. RXN0 6975c (EC 3.4.13.18), encoded by Shewanella_baltica_S30_bc25__testmultiplegenomes.RAST.CDS.3073 or (Shewanella_baltica_S30_bc25__testmultiplegenomes.RAST.CDS.2535 or Shewanella_baltica_S30_bc25__testmultiplegenomes.RAST.CDS.2039) or (Shewanella_baltica_S30_bc25__testmultiplegenomes.RAST.CDS.2493 or Shewanella_baltica_S30_bc25__testmultiplegenomes.RAST.CDS.923) or (Shewanella_baltica_S30_bc25__testmultiplegenomes.RAST.CDS.887 or Shewanella_baltica_S30_bc25__testmultiplegenomes.RAST.CDS.3278) or (Shewanella_baltica_S30_bc25__testmultiplegenomes.RAST.CDS.2039 or Shewanella_baltica_S30_bc25__testmultiplegenomes.RAST.CDS.2535) or Shewanella_baltica_S30_bc25__testmultiplegenomes.RAST.CDS.3741.
- H2O + H+ + metala <=> L-Methionine + L-Alanine in the cytosol. methionyl aminopeptidase, encoded by Shewanella_baltica_S30_bc25__testmultiplegenomes.RAST.CDS.3073 or (Shewanella_baltica_S30_bc25__testmultiplegenomes.RAST.CDS.2039 or Shewanella_baltica_S30_bc25__testmultiplegenomes.RAST.CDS.2535) or (Shewanella_baltica_S30_bc25__testmultiplegenomes.RAST.CDS.2493 or Shewanella_baltica_S30_bc25__testmultiplegenomes.RAST.CDS.923) or (Shewanella_baltica_S30_bc25__testmultiplegenomes.RAST.CDS.887 or Shewanella_baltica_S30_bc25__testmultiplegenomes.RAST.CDS.3278) or (Shewanella_baltica_S30_bc25__testmultiplegenomes.RAST.CDS.2535 or Shewanella_baltica_S30_bc25__testmultiplegenomes.RAST.CDS.2039) or Shewanella_baltica_S30_bc25__testmultiplegenomes.RAST.CDS.3741.
- H2O + alagln <=> L-Glutamine + L-Alanine in the cytosol. RXN0 6976c (EC 3.4.13.18), encoded by Shewanella_baltica_S30_bc25__testmultiplegenomes.RAST.CDS.3073 or (Shewanella_baltica_S30_bc25__testmultiplegenomes.RAST.CDS.2039 or Shewanella_baltica_S30_bc25__testmultiplegenomes.RAST.CDS.2535) or (Shewanella_baltica_S30_bc25__testmultiplegenomes.RAST.CDS.2493 or Shewanella_baltica_S30_bc25__testmultiplegenomes.RAST.CDS.923) or (Shewanella_baltica_S30_bc25__testmultiplegenomes.RAST.CDS.3278 or Shewanella_baltica_S30_bc25__testmultiplegenomes.RAST.CDS.887) or (Shewanella_baltica_S30_bc25__testmultiplegenomes.RAST.CDS.2039 or Shewanella_baltica_S30_bc25__testmultiplegenomes.RAST.CDS.2535) or Shewanella_baltica_S30_bc25__testmultiplegenomes.RAST.CDS.3741.
- H2O + L-alanylglycine <=> L-Alanine + Glycine in the cytosol. RXN0 6977c (EC 3.4.13.18), encoded by Shewanella_baltica_S30_bc25__testmultiplegenomes.RAST.CDS.3073 or (Shewanella_baltica_S30_bc25__testmultiplegenomes.RAST.CDS.2039 or Shewanella_baltica_S30_bc25__testmultiplegenomes.RAST.CDS.2535) or (Shewanella_baltica_S30_bc25__testmultiplegenomes.RAST.CDS.923 or Shewanella_baltica_S30_bc25__testmultiplegenomes.RAST.CDS.2493) or (Shewanella_baltica_S30_bc25__testmultiplegenomes.RAST.CDS.887 or Shewanella_baltica_S30_bc25__testmultiplegenomes.RAST.CDS.3278) or (Shewanella_baltica_S30_bc25__testmultiplegenomes.RAST.CDS.2039 or Shewanella_baltica_S30_bc25__testmultiplegenomes.RAST.CDS.2535) or Shewanella_baltica_S30_bc25__testmultiplegenomes.RAST.CDS.3741.
- H2O + L alaninylhistidine <=> L-Alanine + L-Histidine in the cytosol. RXN0 6978c (EC 3.4.13.18), encoded by Shewanella_baltica_S30_bc25__testmultiplegenomes.RAST.CDS.3073 or (Shewanella_baltica_S30_bc25__testmultiplegenomes.RAST.CDS.2039 or Shewanella_baltica_S30_bc25__testmultiplegenomes.RAST.CDS.2535) or (Shewanella_baltica_S30_bc25__testmultiplegenomes.RAST.CDS.2493 or Shewanella_baltica_S30_bc25__testmultiplegenomes.RAST.CDS.923) or (Shewanella_baltica_S30_bc25__testmultiplegenomes.RAST.CDS.887 or Shewanella_baltica_S30_bc25__testmultiplegenomes.RAST.CDS.3278) or (Shewanella_baltica_S30_bc25__testmultiplegenomes.RAST.CDS.2039 or Shewanella_baltica_S30_bc25__testmultiplegenomes.RAST.CDS.2535) or Shewanella_baltica_S30_bc25__testmultiplegenomes.RAST.CDS.3741.
- H2O + L alaninylthreonine <=> L-Alanine + L-Threonine in the cytosol. methionyl aminopeptidase, encoded by Shewanella_baltica_S30_bc25__testmultiplegenomes.RAST.CDS.3073 or (Shewanella_baltica_S30_bc25__testmultiplegenomes.RAST.CDS.2039 or Shewanella_baltica_S30_bc25__testmultiplegenomes.RAST.CDS.2535) or (Shewanella_baltica_S30_bc25__testmultiplegenomes.RAST.CDS.2493 or Shewanella_baltica_S30_bc25__testmultiplegenomes.RAST.CDS.923) or (Shewanella_baltica_S30_bc25__testmultiplegenomes.RAST.CDS.3278 or Shewanella_baltica_S30_bc25__testmultiplegenomes.RAST.CDS.887) or (Shewanella_baltica_S30_bc25__testmultiplegenomes.RAST.CDS.2039 or Shewanella_baltica_S30_bc25__testmultiplegenomes.RAST.CDS.2535) or Shewanella_baltica_S30_bc25__testmultiplegenomes.RAST.CDS.3741.
- H2O + L Glycinylmethionine <=> L-Methionine + Glycine in the cytosol. RXN0 6974c (EC 3.4.13.18), encoded by Shewanella_baltica_S30_bc25__testmultiplegenomes.RAST.CDS.3073 or (Shewanella_baltica_S30_bc25__testmultiplegenomes.RAST.CDS.2039 or Shewanella_baltica_S30_bc25__testmultiplegenomes.RAST.CDS.2535) or (Shewanella_baltica_S30_bc25__testmultiplegenomes.RAST.CDS.2493 or Shewanella_baltica_S30_bc25__testmultiplegenomes.RAST.CDS.923) or (Shewanella_baltica_S30_bc25__testmultiplegenomes.RAST.CDS.3278 or Shewanella_baltica_S30_bc25__testmultiplegenomes.RAST.CDS.887) or (Shewanella_baltica_S30_bc25__testmultiplegenomes.RAST.CDS.2535 or Shewanella_baltica_S30_bc25__testmultiplegenomes.RAST.CDS.2039) or Shewanella_baltica_S30_bc25__testmultiplegenomes.RAST.CDS.3741.
- H2O + glyasp <=> L-Aspartate + Glycine in the cytosol. RXN0 6987c (EC 3.4.13.18), encoded by Shewanella_baltica_S30_bc25__testmultiplegenomes.RAST.CDS.3073 or (Shewanella_baltica_S30_bc25__testmultiplegenomes.RAST.CDS.2535 or Shewanella_baltica_S30_bc25__testmultiplegenomes.RAST.CDS.2039) or (Shewanella_baltica_S30_bc25__testmultiplegenomes.RAST.CDS.2493 or Shewanella_baltica_S30_bc25__testmultiplegenomes.RAST.CDS.923) or (Shewanella_baltica_S30_bc25__testmultiplegenomes.RAST.CDS.887 or Shewanella_baltica_S30_bc25__testmultiplegenomes.RAST.CDS.3278) or (Shewanella_baltica_S30_bc25__testmultiplegenomes.RAST.CDS.2039 or Shewanella_baltica_S30_bc25__testmultiplegenomes.RAST.CDS.2535) or Shewanella_baltica_S30_bc25__testmultiplegenomes.RAST.CDS.3741.
- H2O + glyasn <=> Glycine + L-Asparagine in the cytosol. methionyl aminopeptidase, encoded by Shewanella_baltica_S30_bc25__testmultiplegenomes.RAST.CDS.3073 or (Shewanella_baltica_S30_bc25__testmultiplegenomes.RAST.CDS.2535 or Shewanella_baltica_S30_bc25__testmultiplegenomes.RAST.CDS.2039) or (Shewanella_baltica_S30_bc25__testmultiplegenomes.RAST.CDS.2493 or Shewanella_baltica_S30_bc25__testmultiplegenomes.RAST.CDS.923) or (Shewanella_baltica_S30_bc25__testmultiplegenomes.RAST.CDS.3278 or Shewanella_baltica_S30_bc25__testmultiplegenomes.RAST.CDS.887) or (Shewanella_baltica_S30_bc25__testmultiplegenomes.RAST.CDS.2039 or Shewanella_baltica_S30_bc25__testmultiplegenomes.RAST.CDS.2535) or Shewanella_baltica_S30_bc25__testmultiplegenomes.RAST.CDS.3741.
- H2O + L glycinylglutamine <=> L-Glutamine + Glycine in the cytosol. RXN0 6983c (EC 3.4.13.18), encoded by Shewanella_baltica_S30_bc25__testmultiplegenomes.RAST.CDS.3073 or (Shewanella_baltica_S30_bc25__testmultiplegenomes.RAST.CDS.2535 or Shewanella_baltica_S30_bc25__testmultiplegenomes.RAST.CDS.2039) or (Shewanella_baltica_S30_bc25__testmultiplegenomes.RAST.CDS.923 or Shewanella_baltica_S30_bc25__testmultiplegenomes.RAST.CDS.2493) or (Shewanella_baltica_S30_bc25__testmultiplegenomes.RAST.CDS.3278 or Shewanella_baltica_S30_bc25__testmultiplegenomes.RAST.CDS.887) or (Shewanella_baltica_S30_bc25__testmultiplegenomes.RAST.CDS.2535 or Shewanella_baltica_S30_bc25__testmultiplegenomes.RAST.CDS.2039) or Shewanella_baltica_S30_bc25__testmultiplegenomes.RAST.CDS.3741.
- H2O + Glycylleucine <=> Glycine + L-Leucine in the cytosol. Gly Leu aminopeptidase (EC 3.4.11.2), encoded by Shewanella_baltica_S30_bc25__testmultiplegenomes.RAST.CDS.3073 or (Shewanella_baltica_S30_bc25__testmultiplegenomes.RAST.CDS.2535 or Shewanella_baltica_S30_bc25__testmultiplegenomes.RAST.CDS.2039) or (Shewanella_baltica_S30_bc25__testmultiplegenomes.RAST.CDS.923 or Shewanella_baltica_S30_bc25__testmultiplegenomes.RAST.CDS.2493) or (Shewanella_baltica_S30_bc25__testmultiplegenomes.RAST.CDS.3278 or Shewanella_baltica_S30_bc25__testmultiplegenomes.RAST.CDS.887) or (Shewanella_baltica_S30_bc25__testmultiplegenomes.RAST.CDS.2039 or Shewanella_baltica_S30_bc25__testmultiplegenomes.RAST.CDS.2535) or Shewanella_baltica_S30_bc25__testmultiplegenomes.RAST.CDS.3741.
- H2O + Glycylphenylalanine <=> Glycine + L-Phenylalanine in the cytosol. Gly Phe aminopeptidase (EC 3.4.11.2), encoded by Shewanella_baltica_S30_bc25__testmultiplegenomes.RAST.CDS.3073 or (Shewanella_baltica_S30_bc25__testmultiplegenomes.RAST.CDS.2039 or Shewanella_baltica_S30_bc25__testmultiplegenomes.RAST.CDS.2535) or (Shewanella_baltica_S30_bc25__testmultiplegenomes.RAST.CDS.923 or Shewanella_baltica_S30_bc25__testmultiplegenomes.RAST.CDS.2493) or (Shewanella_baltica_S30_bc25__testmultiplegenomes.RAST.CDS.887 or Shewanella_baltica_S30_bc25__testmultiplegenomes.RAST.CDS.3278) or (Shewanella_baltica_S30_bc25__testmultiplegenomes.RAST.CDS.2535 or Shewanella_baltica_S30_bc25__testmultiplegenomes.RAST.CDS.2039) or Shewanella_baltica_S30_bc25__testmultiplegenomes.RAST.CDS.3741.
- H2O + glytyr <=> Glycine + L-Tyrosine in the cytosol. Gly Try aminopeptidase (EC 3.4.11.2), encoded by Shewanella_baltica_S30_bc25__testmultiplegenomes.RAST.CDS.3073 or (Shewanella_baltica_S30_bc25__testmultiplegenomes.RAST.CDS.2039 or Shewanella_baltica_S30_bc25__testmultiplegenomes.RAST.CDS.2535) or (Shewanella_baltica_S30_bc25__testmultiplegenomes.RAST.CDS.923 or Shewanella_baltica_S30_bc25__testmultiplegenomes.RAST.CDS.2493) or (Shewanella_baltica_S30_bc25__testmultiplegenomes.RAST.CDS.887 or Shewanella_baltica_S30_bc25__testmultiplegenomes.RAST.CDS.3278) or (Shewanella_baltica_S30_bc25__testmultiplegenomes.RAST.CDS.2535 or Shewanella_baltica_S30_bc25__testmultiplegenomes.RAST.CDS.2039) or Shewanella_baltica_S30_bc25__testmultiplegenomes.RAST.CDS.3741.
- O2 + L-Phenylalanine + Tetrahydrobiopterin => L-Tyrosine + Tetrahydrobiopterin-4a-carbinolamine in the cytosol. L phenylalanine tetrahydrobiopterin oxygen oxidoreductase4 hydroxylating (EC 1.14.16.1), encoded by Shewanella_baltica_S30_bc25__testmultiplegenomes.RAST.CDS.3037.
- Tetrahydrobiopterin-4a-carbinolamine <=> H2O + 6,7-Dihydrobiopterin in the cytosol. 4a hydroxytetrahydrobiopterin hydro lyase (EC 4.2.1.96), encoded by Shewanella_baltica_S30_bc25__testmultiplegenomes.RAST.CDS.3036.
- H2O + L-Methionine + Oxidized thioredoxin <=> Reduced thioredoxin + L-methionine-R-sulfoxide in the cytosol. L methionine thioredoxin disulfide S oxidoreductase L methionine R S oxide forming (EC 1.8.4.14), encoded by Shewanella_baltica_S30_bc25__testmultiplegenomes.RAST.CDS.2497.
- Adenosine 5'-phosphosulfate + Reduced thioredoxin => H+ + AMP + Sulfite + Oxidized thioredoxin in the cytosol. AMP sulfite thioredoxin disulfide oxidoreductaseadenosine 5 phosphosulfate forming (EC 1.8.4.10), encoded by Shewanella_baltica_S30_bc25__testmultiplegenomes.RAST.CDS.3661.
- H2O + Oxidized thioredoxin + peptmet_L <=> Reduced thioredoxin + peptmetox_L in the cytosol. peptide methionine thioredoxin disulfide S oxidoreductase (EC 1.8.4.12), encoded by Shewanella_baltica_S30_bc25__testmultiplegenomes.RAST.CDS.2581.
- O-Acetyl-L-serine + Thiosulfate + Reduced thioredoxin => H+ + Acetate + Sulfite + L-Cysteine + Oxidized thioredoxin in the cytosol. O3 acetyl L serine thiosulfate 2 amino 2 carboxyethyltransferase reducing L cysteine forming (EC 2.5.1.47, 2.5.1.49), encoded by Shewanella_baltica_S30_bc25__testmultiplegenomes.RAST.CDS.1696.
- Hydrogen peroxide + Reduced thioredoxin => 2 H2O + Oxidized thioredoxin in the cytosol. hydrogen peroxide reductase thioredoxin (EC 1.11.1.-), encoded by Shewanella_baltica_S30_bc25__testmultiplegenomes.RAST.CDS.1817.
- Fumarate + 2-Demethylmenaquinol 8 <=> Succinate + 2-Demethylmenaquinone 8 in the cytosol. fumarate reductase (EC 1.3.99.1), encoded by Shewanella_baltica_S30_bc25__testmultiplegenomes.RAST.CDS.1917 and Shewanella_baltica_S30_bc25__testmultiplegenomes.RAST.CDS.1916.
- H+ + NADH + 2-Demethylmenaquinone 8 => NAD+ + 2-Demethylmenaquinol 8 in the cytosol. quinone reductase (EC 1.6.5.2, 1.6.5.3), encoded by Shewanella_baltica_S30_bc25__testmultiplegenomes.RAST.CDS.3422.
- 3 Fumarate + Protoporphyrinogen IX <=> Protoporphyrin + 3 Succinate in the cytosol. protoporphyrinogen oxidase anaerobic (EC 1.3.3.4), encoded by Shewanella_baltica_S30_bc25__testmultiplegenomes.RAST.CDS.3643 or Shewanella_baltica_S30_bc25__testmultiplegenomes.RAST.CDS.23 or Shewanella_baltica_S30_bc25__testmultiplegenomes.RAST.CDS.25.
- H2O + Glycerophosphoserine <=> H+ + L-Serine + Glycerol 3-phosphate in the cytosol. Glycerophosphodiester phosphodiesterase Glycerophosphoserine (EC 3.1.4.46), encoded by Shewanella_baltica_S30_bc25__testmultiplegenomes.RAST.CDS.98 or Shewanella_baltica_S30_bc25__testmultiplegenomes.RAST.CDS.734 or Shewanella_baltica_S30_bc25__testmultiplegenomes.RAST.CDS.576.
- H2O + 1-tetradecanoyl-sn-glycerol 3-phosphate <=> H+ + Glycerol 3-phosphate + Tetradecanoate (n-C14:0) in the cytosol. Lysophospholipase L1 2 acylglycerophosphotidate n C14 0 periplasm (EC 3.1.1.5), encoded by Shewanella_baltica_S30_bc25__testmultiplegenomes.RAST.CDS.991 or Shewanella_baltica_S30_bc25__testmultiplegenomes.RAST.CDS.4612.
- H2O + 2-tetradecanoyl-sn-glycerol 3-phosphate <=> 2 H+ + Glycerol 3-phosphate + Tetradecanoate (n-C14:0) in the cytosol. Lysophospholipase L2 2 acylglycerophosphotidate n C14 0 (EC 3.1.1.5), encoded by Shewanella_baltica_S30_bc25__testmultiplegenomes.RAST.CDS.991 or Shewanella_baltica_S30_bc25__testmultiplegenomes.RAST.CDS.4612.
- H2O + 2-hexadecanoyl-sn-glycerol 3-phosphate <=> 2 H+ + Glycerol 3-phosphate + Hexadecanoate (n-C16:0) in the cytosol. Lysophospholipase L2 2 acylglycerophosphotidate n C16 0 (EC 3.1.1.5), encoded by Shewanella_baltica_S30_bc25__testmultiplegenomes.RAST.CDS.991 or Shewanella_baltica_S30_bc25__testmultiplegenomes.RAST.CDS.4612.
- H2O + 2-hexadec-9-enoyl-sn-glycerol 3-phosphate <=> 2 H+ + Glycerol 3-phosphate + Hexadecenoate (n-C16:1) in the cytosol. Lysophospholipase L2 2 acylglycerophosphotidate n C16 1 (EC 3.1.1.5), encoded by Shewanella_baltica_S30_bc25__testmultiplegenomes.RAST.CDS.991 or Shewanella_baltica_S30_bc25__testmultiplegenomes.RAST.CDS.4612.
- H2O + 2-octadecanoyl-sn-glycerol 3-phosphate <=> 2 H+ + Glycerol 3-phosphate + Octadecanoate (n-C18:0) in the cytosol. Lysophospholipase L2 2 acylglycerophosphotidate n C18 0 (EC 3.1.1.5), encoded by Shewanella_baltica_S30_bc25__testmultiplegenomes.RAST.CDS.991 or Shewanella_baltica_S30_bc25__testmultiplegenomes.RAST.CDS.4612.
- H2O + 2-octadec-11-enoyl-sn-glycerol 3-phosphate <=> 2 H+ + Glycerol 3-phosphate + Octadecenoate (n-C18:1) in the cytosol. Lysophospholipase L2 2 acylglycerophosphotidate n C18 1 (EC 3.1.1.5), encoded by Shewanella_baltica_S30_bc25__testmultiplegenomes.RAST.CDS.991 or Shewanella_baltica_S30_bc25__testmultiplegenomes.RAST.CDS.4612.
- Glycerol 3-phosphate + CDP-1,2-didodecanoylglycerol <=> CMP + Phosphatidylglycerophosphate (didodecanoyl, n-C12:0) in the cytosol. Phosphatidylglycerol synthase n C12 0 (EC 2.7.8.5), encoded by Shewanella_baltica_S30_bc25__testmultiplegenomes.RAST.CDS.1808.
- H2O + Phosphatidylglycerophosphate (didodecanoyl, n-C12:0) => H+ + Phosphate + Phosphatidylglycerol (didodecanoyl, n-C12:0) in the cytosol. phosphatidylglycerol phosphate phosphatase periplasm n C14 0 (EC 3.1.3.27), encoded by Shewanella_baltica_S30_bc25__testmultiplegenomes.RAST.CDS.1171 or Shewanella_baltica_S30_bc25__testmultiplegenomes.RAST.CDS.369.
- Glycerol 3-phosphate + CDP-1,2-ditetradecanoylglycerol <=> CMP + Phosphatidylglycerophosphate (ditetradecanoyl, n-C14:0) in the cytosol. Phosphatidylglycerol synthase n C14 0 (EC 2.7.8.5), encoded by Shewanella_baltica_S30_bc25__testmultiplegenomes.RAST.CDS.1808.
- H2O + Phosphatidylglycerophosphate (ditetradecanoyl, n-C14:0) => H+ + Phosphate + Phosphatidylglycerol (ditetradecanoyl, n-C14:0) in the cytosol. phosphatidylglycerol phosphate phosphatase periplasm n C14 0 (EC 3.1.3.27), encoded by Shewanella_baltica_S30_bc25__testmultiplegenomes.RAST.CDS.1171 or Shewanella_baltica_S30_bc25__testmultiplegenomes.RAST.CDS.369.
- Glycerol 3-phosphate + CDP-1,2-ditetradec-7-enoylglycerol <=> CMP + Phosphatidylglycerophosphate (ditetradec-7-enoyl, n-C14:1) in the cytosol. Phosphatidylglycerol synthase n C14 1 (EC 2.7.8.5), encoded by Shewanella_baltica_S30_bc25__testmultiplegenomes.RAST.CDS.1808.
- H2O + Phosphatidylglycerophosphate (ditetradec-7-enoyl, n-C14:1) => H+ + Phosphate + Phosphatidylglycerol (ditetradec-7-enoyl, n-C14:1) in the cytosol. phosphatidylglycerol phosphate phosphatase periplasm n C14 1 (EC 3.1.3.27), encoded by Shewanella_baltica_S30_bc25__testmultiplegenomes.RAST.CDS.1171 or Shewanella_baltica_S30_bc25__testmultiplegenomes.RAST.CDS.369.
- Glycerol 3-phosphate + CDP-1,2-dihexadecanoylglycerol <=> CMP + Phosphatidylglycerophosphate (dihexadecanoyl, n-C16:0) in the cytosol. Phosphatidylglycerol synthase n C16 0 (EC 2.7.8.5), encoded by Shewanella_baltica_S30_bc25__testmultiplegenomes.RAST.CDS.1808.
- H2O + Phosphatidylglycerophosphate (dihexadecanoyl, n-C16:0) => H+ + Phosphate + Phosphatidylglycerol (dihexadecanoyl, n-C16:0) in the cytosol. phosphatidylglycerol phosphate phosphatase periplasm n C16 0 (EC 3.1.3.27), encoded by Shewanella_baltica_S30_bc25__testmultiplegenomes.RAST.CDS.1171 or Shewanella_baltica_S30_bc25__testmultiplegenomes.RAST.CDS.369.
- Phosphatidylglycerol (dihexadecanoyl, n-C16:0) + alipp <=> H+ + 2-Acyl-sn-glycero-3-phosphoglycerol (n-C16:0) + lipp in the cytosol. apolipoprotein N acyltransferase phosphatidylglycerol periplasm, encoded by Shewanella_baltica_S30_bc25__testmultiplegenomes.RAST.CDS.1064.
- ATP + Hexadecanoate (n-C16:0) + 2-Acyl-sn-glycero-3-phosphoglycerol (n-C16:0) => H+ + Diphosphate + AMP + Phosphatidylglycerol (dihexadecanoyl, n-C16:0) in the cytosol. 2 acyl glycerophospho glycerol acyltransferase n C16 0 (EC 2.3.1.40), encoded by Shewanella_baltica_S30_bc25__testmultiplegenomes.RAST.CDS.184.
- H2O + 2-Acyl-sn-glycero-3-phosphoglycerol (n-C16:0) <=> H+ + Hexadecanoate (n-C16:0) + Glycerophosphoglycerol in the cytosol. Lysophospholipase L2 2 acylglycerophosphoglycerol n C16 0 (EC 3.1.1.5), encoded by Shewanella_baltica_S30_bc25__testmultiplegenomes.RAST.CDS.991 or Shewanella_baltica_S30_bc25__testmultiplegenomes.RAST.CDS.4612.
- H2O + 1-Acyl-sn-glycero-3-phosphoglycerol (n-C14:0) <=> H+ + Tetradecanoate (n-C14:0) + Glycerophosphoglycerol in the cytosol. Lysophospholipase L1 2 acylglycerophosphoglycerol n C14 0 periplasm (EC 3.1.1.5), encoded by Shewanella_baltica_S30_bc25__testmultiplegenomes.RAST.CDS.991 or Shewanella_baltica_S30_bc25__testmultiplegenomes.RAST.CDS.4612.
- H2O + 1-Acyl-sn-glycero-3-phosphoglycerol (n-C14:1) <=> H+ + Tetradecenoate (n-C14:1) + Glycerophosphoglycerol in the cytosol. Lysophospholipase L1 2 acylglycerophosphoglycerol n C14 1 periplasm (EC 3.1.1.5), encoded by Shewanella_baltica_S30_bc25__testmultiplegenomes.RAST.CDS.991 or Shewanella_baltica_S30_bc25__testmultiplegenomes.RAST.CDS.4612.
- H2O + 1-Acyl-sn-glycero-3-phosphoglycerol (n-C16:0) <=> H+ + Hexadecanoate (n-C16:0) + Glycerophosphoglycerol in the cytosol. Lysophospholipase L1 2 acylglycerophosphoglycerol n C16 0 periplasm (EC 3.1.1.5), encoded by Shewanella_baltica_S30_bc25__testmultiplegenomes.RAST.CDS.991 or Shewanella_baltica_S30_bc25__testmultiplegenomes.RAST.CDS.4612.
- H2O + 1-Acyl-sn-glycero-3-phosphoglycerol (n-C16:1) <=> H+ + Hexadecenoate (n-C16:1) + Glycerophosphoglycerol in the cytosol. Lysophospholipase L1 2 acylglycerophosphoglycerol n C16 1 periplasm (EC 3.1.1.5), encoded by Shewanella_baltica_S30_bc25__testmultiplegenomes.RAST.CDS.991 or Shewanella_baltica_S30_bc25__testmultiplegenomes.RAST.CDS.4612.
- H2O + 1-Acyl-sn-glycero-3-phosphoglycerol (n-C18:0) <=> H+ + Octadecanoate (n-C18:0) + Glycerophosphoglycerol in the cytosol. Lysophospholipase L1 2 acylglycerophosphoglycerol n C18 0 periplasm (EC 3.1.1.5), encoded by Shewanella_baltica_S30_bc25__testmultiplegenomes.RAST.CDS.991 or Shewanella_baltica_S30_bc25__testmultiplegenomes.RAST.CDS.4612.
- H2O + 1-Acyl-sn-glycero-3-phosphoglycerol (n-C18:1) <=> H+ + Octadecenoate (n-C18:1) + Glycerophosphoglycerol in the cytosol. Lysophospholipase L1 2 acylglycerophosphoglycerol n C18 1 periplasm (EC 3.1.1.5), encoded by Shewanella_baltica_S30_bc25__testmultiplegenomes.RAST.CDS.991 or Shewanella_baltica_S30_bc25__testmultiplegenomes.RAST.CDS.4612.
- H2O + 2-Acyl-sn-glycero-3-phosphoglycerol (n-C14:0) <=> H+ + Tetradecanoate (n-C14:0) + Glycerophosphoglycerol in the cytosol. Lysophospholipase L2 2 acylglycerophosphoglycerol n C14 0 (EC 3.1.1.5), encoded by Shewanella_baltica_S30_bc25__testmultiplegenomes.RAST.CDS.991 or Shewanella_baltica_S30_bc25__testmultiplegenomes.RAST.CDS.4612.
- H2O + 2-Acyl-sn-glycero-3-phosphoglycerol (n-C16:1) <=> H+ + Hexadecenoate (n-C16:1) + Glycerophosphoglycerol in the cytosol. Lysophospholipase L2 2 acylglycerophosphoglycerol n C16 1 (EC 3.1.1.5), encoded by Shewanella_baltica_S30_bc25__testmultiplegenomes.RAST.CDS.991 or Shewanella_baltica_S30_bc25__testmultiplegenomes.RAST.CDS.4612.
- H2O + 2-Acyl-sn-glycero-3-phosphoglycerol (n-C18:0) <=> H+ + Octadecanoate (n-C18:0) + Glycerophosphoglycerol in the cytosol. Lysophospholipase L2 2 acylglycerophosphoglycerol n C18 0 (EC 3.1.1.5), encoded by Shewanella_baltica_S30_bc25__testmultiplegenomes.RAST.CDS.991 or Shewanella_baltica_S30_bc25__testmultiplegenomes.RAST.CDS.4612.
- H2O + 2-Acyl-sn-glycero-3-phosphoglycerol (n-C18:1) <=> H+ + Octadecenoate (n-C18:1) + Glycerophosphoglycerol in the cytosol. Lysophospholipase L2 2 acylglycerophosphoglycerol n C18 1 (EC 3.1.1.5), encoded by Shewanella_baltica_S30_bc25__testmultiplegenomes.RAST.CDS.991 or Shewanella_baltica_S30_bc25__testmultiplegenomes.RAST.CDS.4612.
- ATP + Octadecenoate (n-C18:1) + 2-Acyl-sn-glycero-3-phosphoethanolamine (n-C18:1) => H+ + Diphosphate + AMP + Phosphatidylethanolamine (dioctadec-11-enoyl, n-C18:1) in the cytosol. 2 acyl glycerophospho ethanolamine acyltransferase n C18 1 (EC 2.3.1.40), encoded by Shewanella_baltica_S30_bc25__testmultiplegenomes.RAST.CDS.184.
- ATP + Octadecenoate (n-C18:1) + 2-Acyl-sn-glycero-3-phosphoglycerol (n-C18:1) => H+ + Diphosphate + AMP + Phosphatidylglycerol (dioctadec-11-enoyl, n-C18:1) in the cytosol. 2 acyl glycerophospho glycerol acyltransferase n C18 1 (EC 2.3.1.40), encoded by Shewanella_baltica_S30_bc25__testmultiplegenomes.RAST.CDS.184.
- H2O + 2-Acyl-sn-glycero-3-phosphoethanolamine (n-C18:1) <=> H+ + Sn-Glycero-3-phosphoethanolamine + Octadecenoate (n-C18:1) in the cytosol. Lysophospholipase L2 2 acylglycerophosphoethanolamine n C18 1 (EC 3.1.1.5), encoded by Shewanella_baltica_S30_bc25__testmultiplegenomes.RAST.CDS.991 or Shewanella_baltica_S30_bc25__testmultiplegenomes.RAST.CDS.4612.
- H2O + 1-Acyl-sn-glycero-3-phosphoethanolamine (n-C14:0) <=> H+ + Sn-Glycero-3-phosphoethanolamine + Tetradecanoate (n-C14:0) in the cytosol. Lysophospholipase L1 2 acylglycerophosphoethanolamine n C14 0 periplasm (EC 3.1.1.5), encoded by Shewanella_baltica_S30_bc25__testmultiplegenomes.RAST.CDS.991 or Shewanella_baltica_S30_bc25__testmultiplegenomes.RAST.CDS.4612.
- H2O + 1-Acyl-sn-glycero-3-phosphoethanolamine (n-C14:1) <=> H+ + Sn-Glycero-3-phosphoethanolamine + Tetradecenoate (n-C14:1) in the cytosol. Lysophospholipase L1 2 acylglycerophosphoethanolamine n C14 1 periplasm (EC 3.1.1.5), encoded by Shewanella_baltica_S30_bc25__testmultiplegenomes.RAST.CDS.991 or Shewanella_baltica_S30_bc25__testmultiplegenomes.RAST.CDS.4612.
- H2O + 1-Acyl-sn-glycero-3-phosphoethanolamine (n-C16:0) <=> H+ + Hexadecanoate (n-C16:0) + Sn-Glycero-3-phosphoethanolamine in the cytosol. Lysophospholipase L1 2 acylglycerophosphoethanolamine n C16 0 periplasm (EC 3.1.1.5), encoded by Shewanella_baltica_S30_bc25__testmultiplegenomes.RAST.CDS.991 or Shewanella_baltica_S30_bc25__testmultiplegenomes.RAST.CDS.4612.
- H2O + 1-Acyl-sn-glycero-3-phosphoethanolamine (n-C16:1) <=> H+ + Sn-Glycero-3-phosphoethanolamine + Hexadecenoate (n-C16:1) in the cytosol. Lysophospholipase L1 2 acylglycerophosphoethanolamine n C16 1 periplasm (EC 3.1.1.5), encoded by Shewanella_baltica_S30_bc25__testmultiplegenomes.RAST.CDS.991 or Shewanella_baltica_S30_bc25__testmultiplegenomes.RAST.CDS.4612.
- H2O + 2-Acyl-sn-glycero-3-phosphoethanolamine (n-C14:0) <=> H+ + Sn-Glycero-3-phosphoethanolamine + Tetradecanoate (n-C14:0) in the cytosol. Lysophospholipase L2 2 acylglycerophosphoethanolamine n C14 0 (EC 3.1.1.5), encoded by Shewanella_baltica_S30_bc25__testmultiplegenomes.RAST.CDS.991 or Shewanella_baltica_S30_bc25__testmultiplegenomes.RAST.CDS.4612.
- H2O + 2-Acyl-sn-glycero-3-phosphoethanolamine (n-C16:0) <=> H+ + Hexadecanoate (n-C16:0) + Sn-Glycero-3-phosphoethanolamine in the cytosol. Lysophospholipase L2 2 acylglycerophosphoethanolamine n C16 0 (EC 3.1.1.5), encoded by Shewanella_baltica_S30_bc25__testmultiplegenomes.RAST.CDS.991 or Shewanella_baltica_S30_bc25__testmultiplegenomes.RAST.CDS.4612.
- H2O + 2-Acyl-sn-glycero-3-phosphoethanolamine (n-C16:1) <=> H+ + Sn-Glycero-3-phosphoethanolamine + Hexadecenoate (n-C16:1) in the cytosol. Lysophospholipase L2 2 acylglycerophosphoethanolamine n C16 1 (EC 3.1.1.5), encoded by Shewanella_baltica_S30_bc25__testmultiplegenomes.RAST.CDS.991 or Shewanella_baltica_S30_bc25__testmultiplegenomes.RAST.CDS.4612.
- H2O + 2-Acyl-sn-glycero-3-phosphoethanolamine (n-C18:0) <=> H+ + Sn-Glycero-3-phosphoethanolamine + Octadecanoate (n-C18:0) in the cytosol. Lysophospholipase L2 2 acylglycerophosphoethanolamine n C18 0 (EC 3.1.1.5), encoded by Shewanella_baltica_S30_bc25__testmultiplegenomes.RAST.CDS.991 or Shewanella_baltica_S30_bc25__testmultiplegenomes.RAST.CDS.4612.
- ATP + Octadecanoate (n-C18:0) + 2-Acyl-sn-glycero-3-phosphoethanolamine (n-C18:0) => H+ + Diphosphate + AMP + Phosphatidylethanolamine (dioctadecanoyl, n-C18:0) in the cytosol. 2 acyl glycerophospho ethanolamine acyltransferase n C18 0 (EC 2.3.1.40), encoded by Shewanella_baltica_S30_bc25__testmultiplegenomes.RAST.CDS.184.
- ATP + Octadecanoate (n-C18:0) + 2-Acyl-sn-glycero-3-phosphoglycerol (n-C18:0) => H+ + Diphosphate + AMP + Phosphatidylglycerol (dioctadecanoyl, n-C18:0) in the cytosol. 2 acyl glycerophospho glycerol acyltransferase n C18 0 (EC 2.3.1.40), encoded by Shewanella_baltica_S30_bc25__testmultiplegenomes.RAST.CDS.184.
- H2O + 1,2-dioctadecanoyl-sn-glycerol 3-phosphate <=> H+ + Octadecanoate (n-C18:0) + 2-octadecanoyl-sn-glycerol 3-phosphate in the cytosol. Phospholipase A1 phosphatidate n C18 0 periplasm (EC 3.1.1.32), encoded by Shewanella_baltica_S30_bc25__testmultiplegenomes.RAST.CDS.3656.
- ATP + Hexadecenoate (n-C16:1) + 2-Acyl-sn-glycero-3-phosphoglycerol (n-C16:1) => H+ + Diphosphate + AMP + Phosphatidylglycerol (dihexadec-9-enoyl, n-C16:1) in the cytosol. 2 acyl glycerophospho glycerol acyltransferase n C16 1 (EC 2.3.1.40), encoded by Shewanella_baltica_S30_bc25__testmultiplegenomes.RAST.CDS.184.
- ATP + CoA + Hexadecenoate (n-C16:1) => Diphosphate + AMP + Hexadecenoyl-CoA (n-C16:1CoA) in the cytosol. fatty acid CoA ligase hexadecenoate peroxisomal, encoded by Shewanella_baltica_S30_bc25__testmultiplegenomes.RAST.CDS.3538 or Shewanella_baltica_S30_bc25__testmultiplegenomes.RAST.CDS.81 or Shewanella_baltica_S30_bc25__testmultiplegenomes.RAST.CDS.2574 or Shewanella_baltica_S30_bc25__testmultiplegenomes.RAST.CDS.1756 or Shewanella_baltica_S30_bc25__testmultiplegenomes.RAST.CDS.4228.
- ATP + Hexadecanoate (n-C16:0) + 2-Acyl-sn-glycero-3-phosphoethanolamine (n-C16:0) => H+ + Diphosphate + AMP + Phosphatidylethanolamine (dihexadecanoyl, n-C16:0) in the cytosol. 2 acyl glycerophospho ethanolamine acyltransferase n C16 0 (EC 2.3.1.40), encoded by Shewanella_baltica_S30_bc25__testmultiplegenomes.RAST.CDS.184.
- Phosphatidylethanolamine (dihexadecanoyl, n-C16:0) + alipp <=> H+ + 2-Acyl-sn-glycero-3-phosphoethanolamine (n-C16:0) + lipp in the cytosol. apolipoprotein N acyltransferase phosphatidylethanolamine periplasm, encoded by Shewanella_baltica_S30_bc25__testmultiplegenomes.RAST.CDS.1064.
- ATP + Tetradecenoate (n-C14:1) + 2-Acyl-sn-glycero-3-phosphoethanolamine (n-C14:1) => H+ + Diphosphate + AMP + Phosphatidylethanolamine (ditetradec-7-enoyl, n-C14:1) in the cytosol. 2 acyl glycerophospho ethanolamine acyltransferase n C14 1 (EC 2.3.1.40), encoded by Shewanella_baltica_S30_bc25__testmultiplegenomes.RAST.CDS.184.
- ATP + CoA + Octadecenoate (n-C18:1) => Diphosphate + AMP + Octadecenoyl-CoA (n-C18:1CoA) in the cytosol. fatty acid CoA ligase octadecenoate, encoded by Shewanella_baltica_S30_bc25__testmultiplegenomes.RAST.CDS.4228 or Shewanella_baltica_S30_bc25__testmultiplegenomes.RAST.CDS.2574 or Shewanella_baltica_S30_bc25__testmultiplegenomes.RAST.CDS.1756 or Shewanella_baltica_S30_bc25__testmultiplegenomes.RAST.CDS.3538 or Shewanella_baltica_S30_bc25__testmultiplegenomes.RAST.CDS.81.
- Glycerol 3-phosphate + CDP-1,2-dihexadec-9-enoylglycerol <=> CMP + Phosphatidylglycerophosphate (dihexadec-9-enoyl, n-C16:1) in the cytosol. Phosphatidylglycerol synthase n C16 1 (EC 2.7.8.5), encoded by Shewanella_baltica_S30_bc25__testmultiplegenomes.RAST.CDS.1808.
- H2O + Phosphatidylglycerophosphate (dihexadec-9-enoyl, n-C16:1) => H+ + Phosphate + Phosphatidylglycerol (dihexadec-9-enoyl, n-C16:1) in the cytosol. phosphatidylglycerol phosphate phosphatase periplasm n C16 1 (EC 3.1.3.27), encoded by Shewanella_baltica_S30_bc25__testmultiplegenomes.RAST.CDS.1171 or Shewanella_baltica_S30_bc25__testmultiplegenomes.RAST.CDS.369.
- Glycerol 3-phosphate + CDP-1,2-dioctadecanoylglycerol <=> CMP + Phosphatidylglycerophosphate (dioctadecanoyl, n-C18:0) in the cytosol. Phosphatidylglycerol synthase n C18 0 (EC 2.7.8.5), encoded by Shewanella_baltica_S30_bc25__testmultiplegenomes.RAST.CDS.1808.
- H2O + Phosphatidylglycerophosphate (dioctadecanoyl, n-C18:0) => H+ + Phosphate + Phosphatidylglycerol (dioctadecanoyl, n-C18:0) in the cytosol. phosphatidylglycerol phosphate phosphatase periplasm n C18 0 (EC 3.1.3.27), encoded by Shewanella_baltica_S30_bc25__testmultiplegenomes.RAST.CDS.1171 or Shewanella_baltica_S30_bc25__testmultiplegenomes.RAST.CDS.369.
- H+ + Glycerol 3-phosphate + Palmitoyl-CoA (n-C16:0CoA) => CoA + 1-hexadecanoyl-sn-glycerol 3-phosphate in the cytosol. glycerol 3 phosphate acyl coa acyltransferase 16 0 (EC 2.3.1.15), encoded by Shewanella_baltica_S30_bc25__testmultiplegenomes.RAST.CDS.4448.
- Glycerol 3-phosphate + Tetradecanoyl-CoA (n-C14:0CoA) => CoA + 1-tetradecanoyl-sn-glycerol 3-phosphate in the cytosol. myristoyl glycerol 3 phosphate O acyltransferase (EC 2.3.1.15), encoded by Shewanella_baltica_S30_bc25__testmultiplegenomes.RAST.CDS.4448.
- Glycerol 3-phosphate + cdpdihpdecg <=> CMP + pgpi17 in the cytosol. isoheptadecanoyl CDPdiacylglycerol sn glycerol 3 phosphate 3 phosphatidyltransferase (EC 2.7.8.5), encoded by Shewanella_baltica_S30_bc25__testmultiplegenomes.RAST.CDS.1808.
- H2O + pgpi17 => H+ + Phosphate + pgi17 in the cytosol. isoheptadecanoyl Phosphatidylglycerophosphate phosphohydrolase (EC 3.1.3.27), encoded by Shewanella_baltica_S30_bc25__testmultiplegenomes.RAST.CDS.1171 or Shewanella_baltica_S30_bc25__testmultiplegenomes.RAST.CDS.369.
- Glycerol 3-phosphate + cdpdaihpdecg <=> CMP + pgpai17 in the cytosol. anteisoheptadecanoyl CDPdiacylglycerol sn glycerol 3 phosphate 3 phosphatidyltransferase (EC 2.7.8.5), encoded by Shewanella_baltica_S30_bc25__testmultiplegenomes.RAST.CDS.1808.
- H2O + pgpai17 => H+ + Phosphate + pgai17 in the cytosol. anteisoheptadecanoyl Phosphatidylglycerophosphate phosphohydrolase (EC 3.1.3.27), encoded by Shewanella_baltica_S30_bc25__testmultiplegenomes.RAST.CDS.1171 or Shewanella_baltica_S30_bc25__testmultiplegenomes.RAST.CDS.369.
- Glycerol 3-phosphate + cdpditdecg <=> CMP + pgpi14 in the cytosol. isotetradecanoyl CDPdiacylglycerol sn glycerol 3 phosphate 3 phosphatidyltransferase (EC 2.7.8.5), encoded by Shewanella_baltica_S30_bc25__testmultiplegenomes.RAST.CDS.1808.
- H2O + pgpi14 => H+ + Phosphate + pgi14 in the cytosol. isotetradecanoyl Phosphatidylglycerophosphate phosphohydrolase (EC 3.1.3.27), encoded by Shewanella_baltica_S30_bc25__testmultiplegenomes.RAST.CDS.1171 or Shewanella_baltica_S30_bc25__testmultiplegenomes.RAST.CDS.369.
- Glycerol 3-phosphate + cdpdipdecg <=> CMP + pgpi15 in the cytosol. isopentadecanoyl CDPdiacylglycerol sn glycerol 3 phosphate 3 phosphatidyltransferase (EC 2.7.8.5), encoded by Shewanella_baltica_S30_bc25__testmultiplegenomes.RAST.CDS.1808.